One subsystem of KBase model GCF_000477415.1, a genome-scale metabolic model of Mycoplasma parvum str. Indiana: 12 reactions.
The model file names no subsystems; reactions are grouped by the subsystem or pathway that their identifiers have in BiGG, VMH, KEGG or MetaCyc, so a group may be only a fragment of its pathway.

reaction | equation | compartment | EC | gene rule | PMID
pyruvate:pyruvate acetaldehydetransferase (decarboxylating) | 2 Pyruvate + H+ → CO2 + ALCTT | cytosol | 2.2.1.6 | - | -
2,3-Dihydroxy-3-methylbutanoate:NADP+ oxidoreductase (isomerizing) | NADPH + H+ + ALCTT → NADP + 2,3-Dihydroxy-isovalerate | cytosol | 1.1.1.86 | - | -
2,3-Dihydroxy-3-methylbutanoate hydro-lyase | 2,3-Dihydroxy-isovalerate → H2O + 3-Methyl-2-oxobutanoate | cytosol | 4.2.1.9 | - | -
5,10-Methylenetetrahydrofolate:3-methyl-2-oxobutanoate hydroxymethyltransferase | H2O + 3-Methyl-2-oxobutanoate + 5-10-Methylenetetrahydrofolate → Tetrahydrofolate + 2-Dehydropantoate | cytosol | 2.1.2.11 | - | -
(R)-Pantoate:NADP+ 2-oxidoreductase | NADPH + H+ + 2-Dehydropantoate → NADP + Pantoate | cytosol | 1.1.1.169 | - | -
Pantothenate amidohydrolase | beta-Alanine + Pantoate → H2O + PAN | cytosol | 3.5.1.22 | - | -
ATP:pantothenate 4'-phosphotransferase | ATP + PAN → ADP + H+ + 4-phosphopantothenate | cytosol | 2.7.1.33 | - | -
(R)-4'-Phosphopantothenate:L-cysteine ligase | ATP + L-Cysteine + 4-phosphopantothenate → PPi + AMP + 2 H+ + (R)-4'-Phosphopantothenoyl-L-cysteine | cytosol | 6.3.2.5, 6.3.2.51 | - | -
N-[(R)-4'-Phosphopantothenoyl]-L-cysteine carboxy-lyase | H+ + (R)-4'-Phosphopantothenoyl-L-cysteine → CO2 + Phosphopantetheine | cytosol | 4.1.1.36 | - | -
[Acyl-carrier-protein] 4'-pantetheine-phosphohydrolase | 2 H+ + Phosphopantetheine + apo-ACP → H2O + ACP | cytosol | 3.1.4.14 | - | -
Dephospho-CoA nucleotidohydrolase | AMP + 2 H+ + Phosphopantetheine → H2O + Dephospho-CoA | cytosol | 3.6.1.9 | - | -
ATP:dephospho-CoA 3'-phosphotransferase | ATP + Dephospho-CoA → ADP + CoA + H+ | cytosol | 2.7.1.24 | - | -

Subsystem: Pantothenate and CoA biosynthesis